Pathway: Valine, leucine and isoleucine degradation - Listeria monocytogenes ATCC 19117 (serotype 4d)
KEGG pathway lmoa00280
Organism: Listeria monocytogenes ATCC 19117 (serotype 4d) (Prokaryotes > Bacteria > Bacilli > Listeria)
Genes are placed on KEGG's reference pathway by orthology. The organism may not use every step.
Class: Metabolism > Amino acid metabolism

[Reactions]
* L-Leucine <=> 4-Methyl-2-oxopentanoate. L-Leucine + 2-Oxoglutarate <=> 4-Methyl-2-oxopentanoate + L-Glutamate (R01090, EC 2.6.1.42). Catalysed by branched-chain amino acid aminotransferase: ilvE (LMOATCC19117_1000).
* 4-Methyl-2-oxopentanoate + Thiamin diphosphate => 3-Methyl-1-hydroxybutyl-ThPP. 4-Methyl-2-oxopentanoate + Thiamin diphosphate <=> 3-Methyl-1-hydroxybutyl-ThPP + CO2 (R07601, EC 1.2.4.4). Catalysed by 2-oxoisovalerate dehydrogenase E1 component subunit alpha: bfmBAA (LMOATCC19117_1379); 2-oxoisovalerate dehydrogenase E1 component subunit beta: bfmBAB (LMOATCC19117_1380).
* 3-Methyl-1-hydroxybutyl-ThPP + Enzyme N6-(lipoyl)lysine <=> [Dihydrolipoyllysine-residue (2-methylpropanoyl)transferase] S-(3-methylbutanoyl)dihydrolipoyllysine + Thiamin diphosphate (R07602, EC 1.2.4.4). Catalysed by 2-oxoisovalerate dehydrogenase E1 component subunit alpha: bfmBAA; 2-oxoisovalerate dehydrogenase E1 component subunit beta: bfmBAB.
* [Dihydrolipoyllysine-residue (2-methylpropanoyl)transferase] S-(3-methylbutanoyl)dihydrolipoyllysine => 3-Methylbutanoyl-CoA + Enzyme N6-(dihydrolipoyl)lysine. 3-Methylbutanoyl-CoA + Enzyme N6-(dihydrolipoyl)lysine <=> CoA + [Dihydrolipoyllysine-residue (2-methylpropanoyl)transferase] S-(3-methylbutanoyl)dihydrolipoyllysine (R04097, EC 2.3.1.168). Catalysed by 2-oxoisovalerate dehydrogenase E2 component (dihydrolipoyl transacylase): bfmBB (LMOATCC19117_1381).
* Enzyme N6-(dihydrolipoyl)lysine => Enzyme N6-(lipoyl)lysine. Enzyme N6-(dihydrolipoyl)lysine + NAD+ <=> Enzyme N6-(lipoyl)lysine + NADH + H+ (R07618, EC 1.8.1.4). Catalysed by dihydrolipoyl dehydrogenase: pdhD (LMOATCC19117_1077), LMOATCC19117_1378.
* 3-Methyl-2-oxobutanoic acid + Thiamin diphosphate => 2-Methyl-1-hydroxypropyl-ThPP. 3-Methyl-2-oxobutanoic acid + Thiamin diphosphate <=> 2-Methyl-1-hydroxypropyl-ThPP + CO2 (R07599, EC 1.2.4.4). Catalysed by 2-oxoisovalerate dehydrogenase E1 component subunit alpha: bfmBAA; 2-oxoisovalerate dehydrogenase E1 component subunit beta: bfmBAB.
* 2-Methyl-1-hydroxypropyl-ThPP + Enzyme N6-(lipoyl)lysine <=> [Dihydrolipoyllysine-residue (2-methylpropanoyl)transferase] S-(2-methylpropanoyl)dihydrolipoyllysine + Thiamin diphosphate (R07600, EC 1.2.4.4). Catalysed by 2-oxoisovalerate dehydrogenase E1 component subunit alpha: bfmBAA; 2-oxoisovalerate dehydrogenase E1 component subunit beta: bfmBAB.
* (S)-3-Methyl-2-oxopentanoic acid + Thiamin diphosphate => 2-Methyl-1-hydroxybutyl-ThPP. (S)-3-Methyl-2-oxopentanoic acid + Thiamin diphosphate <=> 2-Methyl-1-hydroxybutyl-ThPP + CO2 (R07603, EC 1.2.4.4). Catalysed by 2-oxoisovalerate dehydrogenase E1 component subunit alpha: bfmBAA; 2-oxoisovalerate dehydrogenase E1 component subunit beta: bfmBAB.
* Enzyme N6-(lipoyl)lysine + 2-Methyl-1-hydroxybutyl-ThPP => [Dihydrolipoyllysine-residue (2-methylpropanoyl)transferase] S-(2-methylbutanoyl)dihydrolipoyllysine + Thiamin diphosphate. 2-Methyl-1-hydroxybutyl-ThPP + Enzyme N6-(lipoyl)lysine <=> [Dihydrolipoyllysine-residue (2-methylpropanoyl)transferase] S-(2-methylbutanoyl)dihydrolipoyllysine + Thiamin diphosphate (R07604, EC 1.2.4.4). Catalysed by 2-oxoisovalerate dehydrogenase E1 component subunit alpha: bfmBAA; 2-oxoisovalerate dehydrogenase E1 component subunit beta: bfmBAB.
* [Dihydrolipoyllysine-residue (2-methylpropanoyl)transferase] S-(2-methylbutanoyl)dihydrolipoyllysine => (S)-2-Methylbutanoyl-CoA + Enzyme N6-(dihydrolipoyl)lysine. (S)-2-Methylbutanoyl-CoA + Enzyme N6-(dihydrolipoyl)lysine <=> CoA + [Dihydrolipoyllysine-residue (2-methylpropanoyl)transferase] S-(2-methylbutanoyl)dihydrolipoyllysine (R03174, EC 2.3.1.168). Catalysed by 2-oxoisovalerate dehydrogenase E2 component (dihydrolipoyl transacylase): bfmBB.
* Acetyl-CoA <=> Acetoacetyl-CoA. 2 Acetyl-CoA <=> CoA + Acetoacetyl-CoA (R00238, EC 2.3.1.9). Catalysed by acetyl-CoA C-acetyltransferase: LMOATCC19117_1423.
* Acetyl-CoA + Acetoacetyl-CoA => (S)-3-Hydroxy-3-methylglutaryl-CoA. (S)-3-Hydroxy-3-methylglutaryl-CoA + CoA <=> Acetyl-CoA + H2O + Acetoacetyl-CoA (R01978, EC 2.3.3.10). Catalysed by hydroxymethylglutaryl-CoA synthase: mvaS (LMOATCC19117_1424).
* [Dihydrolipoyllysine-residue (2-methylpropanoyl)transferase] S-(2-methylpropanoyl)dihydrolipoyllysine => 2-Methylpropanoyl-CoA + Enzyme N6-(dihydrolipoyl)lysine. 2-Methylpropanoyl-CoA + Enzyme N6-(dihydrolipoyl)lysine <=> CoA + [Dihydrolipoyllysine-residue (2-methylpropanoyl)transferase] S-(2-methylpropanoyl)dihydrolipoyllysine (R02662, EC 2.3.1.168). Catalysed by 2-oxoisovalerate dehydrogenase E2 component (dihydrolipoyl transacylase): bfmBB.
* L-Valine <=> 3-Methyl-2-oxobutanoic acid. L-Valine + 2-Oxoglutarate <=> 3-Methyl-2-oxobutanoic acid + L-Glutamate (R01214, EC 2.6.1.42). Catalysed by branched-chain amino acid aminotransferase: ilvE.
* 2-Methyl-3-oxopropanoate => Propanoyl-CoA. 2-Methyl-3-oxopropanoate + CoA + NAD+ <=> Propanoyl-CoA + CO2 + NADH + H+ (R00922, EC 1.2.1.27). Catalysed by malonate-semialdehyde dehydrogenase (acetylating) / methylmalonate-semialdehyde dehydrogenase: iolA (LMOATCC19117_0401).
* L-Isoleucine <=> (S)-3-Methyl-2-oxopentanoic acid. L-Isoleucine + 2-Oxoglutarate <=> (S)-3-Methyl-2-oxopentanoic acid + L-Glutamate (R02199, EC 2.6.1.42). Catalysed by branched-chain amino acid aminotransferase: ilvE.
